G_Nicotinate and nicotinamide metabolism in an organism or community that the file does not name
Subsystem of nies144 (asaldivar93/haematococcus_lacustris), a genome-scale metabolic model of an organism or community that the file does not name. It holds 12 reactions and 2 genes.

reaction | equation | compartment | EC | gene rule | PMID
ANNAT: ATP:nicotinamide-nucleotide adenylyltransferase | ATP + 2 H+ + NMN <=> Nicotinamide adenine dinucleotide + Diphosphate | cytoplasm | 2.7.7.1, 2.7.7.18 | - | -
DNGALh: deamido-NAD+:L-glutamine amido-ligase (AMP-forming), chloroplast | ATP + Deamino-NAD+ + L-Glutamine + H2O => AMP + L-Glutamate + 2 H+ + Nicotinamide adenine dinucleotide + Diphosphate | chloroplast | 6.3.5.1 | - | -
N2PH: NADP+ 2'-phosphohydrolase | Nicotinamide adenine dinucleotide + Phosphate => H2O + Nicotinamide adenine dinucleotide phosphate | cytoplasm | - | - | -
NAPT: nicotinamide phosphoribosyltransferase | NMN + Diphosphate <=> Nicotinamide + 5-Phospho-alpha-D-ribose 1-diphosphate | cytoplasm | 2.4.2.12 | GFH11994.1 | -
NAAH: nicotinamide amidohydrolase | H2O + Nicotinamide => Nicotinate + Ammonium | cytoplasm | - | - | -
NMNHYD: nicotinamide ribonucleotide phosphohydrolase | H2O + NMN => Phosphate + N-Ribosylnicotinamide | cytoplasm | 3.1.3.-, 3.1.3.5 | GFH07158.1 | -
NNOR: NADPH:NAD+ oxidoreductase | Nicotinamide adenine dinucleotide + Nicotinamide adenine dinucleotide phosphate - reduced <=> Nicotinamide adenine dinucleotide - reduced + Nicotinamide adenine dinucleotide phosphate | mitochondrion | 1.6.1.1, 1.6.1.2, 1.6.1.3 | - | -
NNATr: ATP:nicotinamide-nucleotide adenylyltransferase | ATP + H+ + Nicotinate D-ribonucleotide <=> Deamino-NAD+ + Diphosphate | cytoplasm | 2.7.7.1, 2.7.7.18 | - | -
DNGAL: deamido-NAD+:L-glutamine amido-ligase (AMP-forming) | ATP + Deamino-NAD+ + L-Glutamine + H2O => AMP + L-Glutamate + H+ + Nicotinamide adenine dinucleotide + Diphosphate | cytoplasm | - | - | -
NADS1: deamido-NAD+:ammonia ligase (AMP-forming) | ATP + Deamino-NAD+ + Ammonium => AMP + H+ + Nicotinamide adenine dinucleotide + Diphosphate | cytoplasm | 6.3.1.5, 6.3.5.1 | - | -
NRPH: nicotinate D-ribonucleotide phosphohydrolase | H2O + Nicotinate D-ribonucleotide <=> Nicotinate D-ribonucleoside + Phosphate | cytoplasm | - | GFH07158.1 | -
NICRNS: nicotinate D-ribonucleotide synthase (ATP) | ATP + Nicotinate D-ribonucleoside => ADP + H+ + Nicotinate D-ribonucleotide | cytoplasm | 2.7.1.173 | - | -

Genes: GFH11994.1, GFH07158.1